Mada106 (Talon-Jost/SynCom): (-)-dehydrodiconiferyl alcohol degradation
Organism: an organism or community that the file does not name
5 reactions and 11 genes.

reaction | equation | compartment | EC | gene rule | PMID
Benzaldehyde:NAD+ oxidoreductase | H2O + NAD + Benzaldehyde ⇌ 2 H+ + NADH + Benzoate | cytosol | 1.2.1.29 | gnl_DSMZ_unitig_0_quiver_consensus_1021363_1022832 or gnl_DSMZ_unitig_0_quiver_consensus_1032980_1034398 or gnl_DSMZ_unitig_0_quiver_consensus_1567961_1566486 or gnl_DSMZ_unitig_0_quiver_consensus_2459042_2457567 or gnl_DSMZ_unitig_0_quiver_consensus_2879809_2881311 or gnl_DSMZ_unitig_0_quiver_consensus_3071914_3070475 | -
Gentisate aldehyde:NAD+ oxidoreductase | H2O + NAD + Gentisate aldehyde ⇌ 2 H+ + NADH + Gentisate | cytosol | 1.2.1.29 | gnl_DSMZ_unitig_0_quiver_consensus_1021363_1022832 or gnl_DSMZ_unitig_0_quiver_consensus_1032989_1034404 or gnl_DSMZ_unitig_0_quiver_consensus_1567961_1566486 or gnl_DSMZ_unitig_0_quiver_consensus_2459018_2457528 or gnl_DSMZ_unitig_0_quiver_consensus_2879809_2881311 or gnl_DSMZ_unitig_0_quiver_consensus_3071914_3070475 | -
4-Hydroxyphenylacetaldehyde:NAD+ oxidoreductase | H2O + NAD + 4-Hydroxyphenylacetaldehyde ⇌ 2 H+ + NADH + 4-Hydroxyphenylacetate | cytosol | 1.2.1.29 | gnl_DSMZ_unitig_0_quiver_consensus_1021417_1022817 or gnl_DSMZ_unitig_0_quiver_consensus_1032932_1034392 or gnl_DSMZ_unitig_0_quiver_consensus_1567961_1566486 or gnl_DSMZ_unitig_0_quiver_consensus_2459042_2457567 or gnl_DSMZ_unitig_0_quiver_consensus_2879809_2881311 or gnl_DSMZ_unitig_0_quiver_consensus_3071947_3070475 | -
3,4-Dihydroxyphenylacetaldehyde:NAD+ oxidoreductase | H2O + NAD + Protocatechuatealdehyde ⇌ 2 H+ + NADH + Homoprotocatechuate | cytosol | 1.2.1.29 | gnl_DSMZ_unitig_0_quiver_consensus_1021363_1022832 or gnl_DSMZ_unitig_0_quiver_consensus_1032980_1034398 or gnl_DSMZ_unitig_0_quiver_consensus_1567961_1566486 or gnl_DSMZ_unitig_0_quiver_consensus_2459042_2457567 or gnl_DSMZ_unitig_0_quiver_consensus_2879809_2881311 or gnl_DSMZ_unitig_0_quiver_consensus_3071914_3070475 | -
p-cumic aldehyde:NAD+ oxidoreductase | H2O + NAD + Cuminaldehyde ⇌ 2 H+ + NADH + p-Cumate | cytosol | 1.2.1.29 | gnl_DSMZ_unitig_0_quiver_consensus_1021363_1022832 or gnl_DSMZ_unitig_0_quiver_consensus_1032989_1034404 or gnl_DSMZ_unitig_0_quiver_consensus_1567961_1566486 or gnl_DSMZ_unitig_0_quiver_consensus_2459018_2457528 or gnl_DSMZ_unitig_0_quiver_consensus_2879809_2881311 or gnl_DSMZ_unitig_0_quiver_consensus_3071914_3070475 | -

Genes: gnl_DSMZ_unitig_0_quiver_consensus_1021363_1022832, gnl_DSMZ_unitig_0_quiver_consensus_1032980_1034398, gnl_DSMZ_unitig_0_quiver_consensus_1567961_1566486, gnl_DSMZ_unitig_0_quiver_consensus_2459042_2457567, gnl_DSMZ_unitig_0_quiver_consensus_2879809_2881311, gnl_DSMZ_unitig_0_quiver_consensus_3071914_3070475, gnl_DSMZ_unitig_0_quiver_consensus_1032989_1034404, gnl_DSMZ_unitig_0_quiver_consensus_2459018_2457528, gnl_DSMZ_unitig_0_quiver_consensus_1021417_1022817, gnl_DSMZ_unitig_0_quiver_consensus_1032932_1034392, gnl_DSMZ_unitig_0_quiver_consensus_3071947_3070475